# 2-Oxocarboxylic acid metabolism - Streptococcus pneumoniae P1031 (serotype 1)
KEGG pathway spp01210
Organism: Streptococcus pneumoniae P1031 (serotype 1) (Prokaryotes > Bacteria > Bacilli > Streptococcus)
Genes are placed on KEGG's reference pathway by orthology. The organism may not use every step.
Class: Pathway map

2-Oxocarboxylic acids, also called 2-oxo acids and alpha-keto acids, are the most elementary set of metabolites that includes pyruvate (2-oxopropanoate), 2-oxobutanoate, oxaloacetate (2-oxosuccinate) and 2-oxoglutarate. This diagram illustrates the architecture of chain extension and modification reaction modules for 2-oxocarboxylic acids. The chain extension module RM001 is a tricarboxylic pathway where acetyl-CoA derived carbon is used to extend the chain length by one. The chain modification modules RM002 (including RM032) and RM033, together with a reductive amination step (RC00006 or RC00036), generate basic and branched-chain amino acids, respectively. The modification module RM030 is used in the biosynthesis of glucosinolates, a class of plant secondary metabolites, for conversion to oxime followed by addition of thio-glucose moiety. Furthermore, the chain extension from 2-oxoadipate to 2-oxosuberate is followed by coenzyme B biosynthesis in methonogenic archaea.

[Valine/isoleucine biosynthesis, pyruvate => valine / 2-oxobutanoate => isoleucine (module M00019, complete in this genome)]
(1) Pyruvate => (S)-2-Acetolactate. (S)-2-Acetolactate + CO2 <=> 2 Pyruvate (R00226, EC 2.2.1.6). Catalysed by acetolactate synthase I/II/III large subunit: ilvB (SPP_0475); acetolactate synthase I/III small subunit: ilvN (SPP_0476).
(2) (S)-2-Acetolactate <=> 3-Hydroxy-3-methyl-2-oxobutanoic acid (R05071, EC 1.1.1.86). Catalysed by ketol-acid reductoisomerase: ilvC (SPP_0477).
(3) 3-Hydroxy-3-methyl-2-oxobutanoic acid => (R)-2,3-Dihydroxy-3-methylbutanoate. (R)-2,3-Dihydroxy-3-methylbutanoate + NADP+ <=> 3-Hydroxy-3-methyl-2-oxobutanoic acid + NADPH + H+ (R04440, EC 1.1.1.86). Catalysed by ketol-acid reductoisomerase: ilvC.
  Alternative to steps 2-3: (S)-2-Acetolactate => (R)-2,3-Dihydroxy-3-methylbutanoate. (R)-2,3-Dihydroxy-3-methylbutanoate + NADP+ <=> (S)-2-Acetolactate + NADPH + H+ (R04439, EC 1.1.1.86). Catalysed by ketol-acid reductoisomerase: ilvC.
(4) (R)-2,3-Dihydroxy-3-methylbutanoate => 3-Methyl-2-oxobutanoic acid. (R)-2,3-Dihydroxy-3-methylbutanoate <=> 3-Methyl-2-oxobutanoic acid + H2O (R04441, EC 4.2.1.9). Catalysed by dihydroxy-acid dehydratase: ilvD (SPP_2182).
(5) 3-Methyl-2-oxobutanoic acid <=> L-Valine. L-Valine + 2-Oxoglutarate <=> 3-Methyl-2-oxobutanoic acid + L-Glutamate (R01214, EC 2.6.1.42). Catalysed by branched-chain amino acid aminotransferase: ilvE (SPP_0863).
(6) New starting compound: 2-Oxobutanoate => (S)-2-Aceto-2-hydroxybutanoate. Pyruvate + 2-Oxobutanoate <=> (S)-2-Aceto-2-hydroxybutanoate + CO2 (R08648, EC 2.2.1.6). Catalysed by acetolactate synthase I/II/III large subunit: ilvB; acetolactate synthase I/III small subunit: ilvN.
(7) (S)-2-Aceto-2-hydroxybutanoate <=> (R)-3-Hydroxy-3-methyl-2-oxopentanoate (R05069, EC 1.1.1.86). Catalysed by ketol-acid reductoisomerase: ilvC.
(8) (R)-3-Hydroxy-3-methyl-2-oxopentanoate => (R)-2,3-Dihydroxy-3-methylpentanoate. (R)-2,3-Dihydroxy-3-methylpentanoate + NADP+ <=> (R)-3-Hydroxy-3-methyl-2-oxopentanoate + NADPH + H+ (R05068, EC 1.1.1.86). Catalysed by ketol-acid reductoisomerase: ilvC.
(9) (R)-2,3-Dihydroxy-3-methylpentanoate => (S)-3-Methyl-2-oxopentanoic acid. (R)-2,3-Dihydroxy-3-methylpentanoate <=> (S)-3-Methyl-2-oxopentanoic acid + H2O (R05070, EC 4.2.1.9). Catalysed by dihydroxy-acid dehydratase: ilvD.
(10) (S)-3-Methyl-2-oxopentanoic acid <=> L-Isoleucine. L-Isoleucine + 2-Oxoglutarate <=> (S)-3-Methyl-2-oxopentanoic acid + L-Glutamate (R02199, EC 2.6.1.42). Catalysed by branched-chain amino acid aminotransferase: ilvE.

[Further reactions]
  (R)-2-Methylmalate => 2-Methylmaleate. (R)-2-Methylmalate <=> 2-Methylmaleate + H2O (R03896, EC 4.2.1.35). Catalysed by 3-isopropylmalate/(R)-2-methylmalate dehydratase small subunit: SPP_1293.
  2-Methylmaleate => D-erythro-3-Methylmalate. 2-Methylmaleate + H2O <=> D-erythro-3-Methylmalate (R03898, EC 4.2.1.35). Catalysed by 3-isopropylmalate/(R)-2-methylmalate dehydratase small subunit: SPP_1293.
  D-erythro-3-Methylmalate => 2-Oxobutanoate. 2-Oxobutanoate + CO2 + NADH + H+ <=> D-erythro-3-Methylmalate + NAD+ (R00994, EC 1.1.1.85). Catalysed by 3-isopropylmalate dehydrogenase: leuB (SPP_1295).
  alpha-Isopropylmalate => 2-Isopropylmaleate. alpha-Isopropylmalate <=> 2-Isopropylmaleate + H2O (R03968, EC 4.2.1.33). Catalysed by 3-isopropylmalate/(R)-2-methylmalate dehydratase small subunit: SPP_1293.
  2-Isopropylmaleate => (2R,3S)-3-Isopropylmalate. (2R,3S)-3-Isopropylmalate <=> 2-Isopropylmaleate + H2O (R04001, EC 4.2.1.33). Catalysed by 3-isopropylmalate/(R)-2-methylmalate dehydratase small subunit: SPP_1293.
  (2R,3S)-3-Isopropylmalate => (2S)-2-Isopropyl-3-oxosuccinate. (2R,3S)-3-Isopropylmalate + NAD+ <=> (2S)-2-Isopropyl-3-oxosuccinate + NADH + H+ (R04426, EC 1.1.1.85). Catalysed by 3-isopropylmalate dehydrogenase: leuB.
  L-Aspartate => 4-Phospho-L-aspartate. ATP + L-Aspartate <=> ADP + 4-Phospho-L-aspartate (R00480, EC 2.7.2.4). Catalysed by aspartate kinase: SPP_0444.
  4-Phospho-L-aspartate => L-Aspartate 4-semialdehyde. L-Aspartate 4-semialdehyde + Orthophosphate + NADP+ <=> 4-Phospho-L-aspartate + NADPH + H+ (R02291, EC 1.2.1.11). Catalysed by aspartate-semialdehyde dehydrogenase: asd (SPP_1020).
  2-Oxoglutarate <=> L-Glutamate. L-Alanine + 2-Oxoglutarate <=> Pyruvate + L-Glutamate (R00258, EC 2.6.1.2). Catalysed by alanine-synthesizing transaminase: SPP_2017.
  2-Oxoglutarate => Succinyl-CoA. 2-Oxoglutarate + CoA + NAD+ <=> Succinyl-CoA + CO2 + NADH + H+ (R08549, EC 1.2.1.105). Catalysed by dihydrolipoyl dehydrogenase: lpdA (SPP_1204).
  2-Oxoadipate => Glutaryl-CoA. 2-Oxoadipate + CoA + NAD+ <=> Glutaryl-CoA + CO2 + NADH + H+ (R01933, EC 1.2.1.-). Catalysed by dihydrolipoyl dehydrogenase: lpdA.
  Pyruvate => Acetyl-CoA. Pyruvate + CoA + NAD+ <=> Acetyl-CoA + CO2 + NADH + H+ (R00209, EC 1.2.1.104). Catalysed by pyruvate dehydrogenase E1 component subunit alpha: SPP_1207; pyruvate dehydrogenase E1 component subunit beta: SPP_1206; dihydrolipoyl dehydrogenase: lpdA; pyruvate dehydrogenase E2 component (dihydrolipoyllysine-residue acetyltransferase): SPP_1205.
  (S)-2-Acetolactate => (R)-Acetoin. (S)-2-Acetolactate <=> (R)-Acetoin + CO2 (R02948, EC 4.1.1.5). Catalysed by acetolactate decarboxylase: budA (SPP_1411).
  3-Methyl-2-oxobutanoic acid => 2-Methylpropanoyl-CoA. 3-Methyl-2-oxobutanoic acid + CoA + NAD+ <=> 2-Methylpropanoyl-CoA + CO2 + NADH + H+ (R01210, EC 1.2.1.25). Catalysed by dihydrolipoyl dehydrogenase: lpdA.
  2-Oxobutanoate <=> (S)-2-Aminobutanoate. (S)-2-Aminobutanoate + 2-Oxoglutarate <=> 2-Oxobutanoate + L-Glutamate (R10991, EC 2.6.1.42). Catalysed by branched-chain amino acid aminotransferase: ilvE.
  (S)-3-Methyl-2-oxopentanoic acid => (S)-2-Methylbutanoyl-CoA. (S)-3-Methyl-2-oxopentanoic acid + CoA + NAD+ <=> (S)-2-Methylbutanoyl-CoA + CO2 + NADH + H+ (R03171, EC 1.2.1.25). Catalysed by dihydrolipoyl dehydrogenase: lpdA.
  alpha-Isopropylmalate => (2R,3S)-3-Isopropylmalate. (2R,3S)-3-Isopropylmalate <=> alpha-Isopropylmalate (R10170, EC 4.2.1.33). Catalysed by 3-isopropylmalate/(R)-2-methylmalate dehydratase small subunit: SPP_1293.
  (2R,3S)-3-Isopropylmalate => 4-Methyl-2-oxopentanoate. (2R,3S)-3-Isopropylmalate + NAD+ <=> 4-Methyl-2-oxopentanoate + CO2 + NADH + H+ (R10052, EC 1.1.1.85). Catalysed by 3-isopropylmalate dehydrogenase: leuB.
  4-Methyl-2-oxopentanoate <=> L-Leucine. L-Leucine + 2-Oxoglutarate <=> 4-Methyl-2-oxopentanoate + L-Glutamate (R01090, EC 2.6.1.42). Catalysed by branched-chain amino acid aminotransferase: ilvE.
  4-Methyl-2-oxopentanoate => 3-Methylbutanoyl-CoA. 4-Methyl-2-oxopentanoate + CoA + NAD+ <=> 3-Methylbutanoyl-CoA + CO2 + NADH + H+ (R01651, EC 1.2.1.25). Catalysed by dihydrolipoyl dehydrogenase: lpdA.
  Links 2-Oxo-5-methylthiopentanoic acid and Homomethionine. 2-Oxo-5-methylthiopentanoic acid + L-Amino acid <=> Homomethionine + 2-Oxo acid (R08622, EC 2.6.1.-). Catalysed by branched-chain amino acid aminotransferase: ilvE.
  Links 2-Oxo-6-methylthiohexanoic acid and Dihomomethionine. 2-Oxo-6-methylthiohexanoic acid + L-Amino acid <=> Dihomomethionine + 2-Oxo acid (R08626, EC 2.6.1.-). Catalysed by branched-chain amino acid aminotransferase: ilvE.

[Modules complete in this genome]
  Valine/isoleucine biosynthesis, pyruvate => valine / 2-oxobutanoate => isoleucine (M00019)
  Pyruvate oxidation, pyruvate => acetyl-CoA (M00307)

[Related pathways]
  Citrate cycle (TCA cycle); Arginine biosynthesis; Alanine, aspartate and glutamate metabolism; Glycine, serine and threonine metabolism; Cysteine and methionine metabolism; Valine, leucine and isoleucine biosynthesis; Lysine biosynthesis; Pyruvate metabolism; Propanoate metabolism; Methane metabolism
